Starch and sucrose metabolism in an organism or community that the file does not name
Subsystem of 1496.3066.PATRIC.KEGGprot.bhi (csbl/cdifficile_diet_interactions), a genome-scale metabolic model of an organism or community that the file does not name. It holds 15 reactions and 30 genes.
The model file names no subsystems; reactions are grouped by the subsystem or pathway that their identifiers have in BiGG, VMH, KEGG or MetaCyc, so a group may be only a fragment of its pathway.
The model names genes by KEGG entries, such as cdf:CD630_21890. These are probably homologs, not this organism's own genes.

- beta-D-Glucose 1-phosphate <-> beta-D-Glucose 6-phosphate in the cytosol. beta-D-Glucose 1-phosphate 1,6-phosphomutase (EC 5.4.2.6), encoded by cdf:CD630_21890 or cbe:Cbei_1772.
- Sucrose + Protein N-pros-phosphohistidine <-> 6-Phosphosucrose + Protein histidine in the cytosol. R06212 (EC 2.7.1.69), encoded by ljh:LJP_1694c or rum:CK1_30570 or lack:FLP15_11705 or wjo:FOL01_1160 or ppol:X809_03450.
- H2O + 6-Phosphosucrose <-> D-glucose-6-phosphate + D-Fructose in the cytosol. Beta-Fructofuranosidase (EC 3.2.1.26), encoded by bcoh:BC6307_05690.
- TRHL + Protein N-pros-phosphohistidine <-> Trehalose 6-phosphate + Protein histidine in the cytosol. rxn11965 (EC 2.7.1.69), encoded by lali:LA20249_07655 or cdc:CD196_2357 or cdf:CD630_30270 or cdf:CD630_31030 or pdc:CDIF630_03341.
- Trehalose 6-phosphate + H2O <-> ALPHA-D-GLUCOSE + 6-O-phosphonato-alpha-D-glucopyranose in the cytosol. Alpha,Alpha-Trehalose-6-Phosphate Phosphoglucohydrolase (EC 3.2.1.122), encoded by csr:Cspa_c24090 or cdf:CD630_08640 or cdf:CD630_30600 or cdf:CD630_25090 or elp:P12B_c3817.
- beta-D-Glucose 1-phosphate + ALPHA-D-GLUCOSE -> Maltose + Phosphate in the cytosol. Maltose:phosphate 1-beta-D-glucosyltransferase (EC 2.4.1.8), encoded by cdf:CD630_21880.
- Maltose + Protein N-pros-phosphohistidine <-> maltose-6-phosphate + Protein histidine in the cytosol. Protein-N(pai)-phosphohistidine:sugar N(pai)-phosphotransferase (EC 2.7.1.69), encoded by jeh:EJN90_09385 or cdc:CD196_2357 or cdf:CD630_25100 or cdf:CD630_30270 or cdf:CD630_30610 or cdf:CD630_31030 or pdc:CDIF630_03341.
- maltose-6-phosphate + H2O <-> ALPHA-D-GLUCOSE + 6-O-phosphonato-alpha-D-glucopyranose in the cytosol. Maltose-6'-phosphate 6-phosphoglucohydrolase (EC 3.2.1.122), encoded by cdf:CD630_08640 or cdf:CD630_30600 or cdf:CD630_25090 or elp:P12B_c3817.
- H2O + Sucrose <-> FRUCTOSE + ALPHA-D-GLUCOSE in the cytosol. R06088 (EC 3.2.1.20, 3.2.1.26, 3.2.1.48), encoded by bcoh:BC6307_05690 or bif:N288_07385.
- H2O + Maltose <-> 2 ALPHA-D-GLUCOSE in the cytosol. maltose glucohydrolase (EC 3.2.1.20), encoded by bif:N288_07385.
- ATP + FRUCTOSE <-> ADP + H+ + 6-O-phosphonato-beta-D-fructofuranose in the cytosol. Hexokinase (EC 2.7.1.1, 2.7.1.4), encoded by cdc:CD196_1726.
- D-Glucoside + H2O <-> ROH + D-Glucose in the cytosol. D-Glucoside glucohydrolase (EC 3.2.1.21), encoded by noa:BKM31_32915 or now:GBF35_11770.
- CELB + H2O <-> 2 beta-D-Glucose in the cytosol. Cellobiose Glucohydrolase (EC 3.2.1.21), encoded by noa:BKM31_32915 or now:GBF35_11770.
- Amylose + Glucose-1-phosphate <-> Starch + Phosphate in the cytosol. 1,4-alpha-D-Glucan:orthophosphate alpha-D-glucosyltransferase (EC 2.4.1.1), encoded by theu:HPC62_18380 or pdc:CDIF630_01005.
- ATP + Glucose-1-phosphate -> ADPglucose + PPi in the cytosol. Adenosine Diphosphate Glucose Pyrophosphorylase (EC 2.7.7.27), encoded by cdf:CD630_08830 or cdf:CD630_08820.

Genes: cdf:CD630_21880, cdf:CD630_21890, cbe:Cbei_1772, csr:Cspa_c24090, cdf:CD630_08640, cdf:CD630_30600, cdf:CD630_25090, elp:P12B_c3817, ljh:LJP_1694c, rum:CK1_30570, lack:FLP15_11705, wjo:FOL01_1160, ppol:X809_03450, noa:BKM31_32915, now:GBF35_11770, lali:LA20249_07655, cdc:CD196_2357, cdf:CD630_30270, cdf:CD630_31030, pdc:CDIF630_03341, jeh:EJN90_09385, cdf:CD630_25100, cdf:CD630_30610, bcoh:BC6307_05690, bif:N288_07385, theu:HPC62_18380, pdc:CDIF630_01005, cdf:CD630_08830, cdf:CD630_08820, cdc:CD196_1726